One subsystem of Imatm1 (ssbio/Alveolar-Macrophage), a genome-scale metabolic model of Homo sapiens: 9 reactions and 21 genes.

reaction | equation | compartment | EC | gene rule | PMID
Isocitrate:NADP+ oxidoreductase (decarboxylating) | isocitrate + NADP+ ⇌ AKG + CO2 + NADPH | peroxisome | 1.1.1.42 | IDH1 | 15173171, 10521434
NADH:ferricytochrome-b5 oxidoreductase | 2 ferricytochrome B5 + NADH ⇌ 2 ferrocytochrome B5 + H+ + NAD+ | cytosol | 1.6.2.2 | CYB5R4 or CYB5R3 or CYB5R1 or CYB5R2 or CYB5R5 | 2500149, 6841358, 7294831, 8143727
nicotinate D-ribonucleotide phosphohydrolase | H2O + nicotinate ribonucleotide → nicotinate D-ribonucleoside + Pi | cytosol | 3.1.3.5 | ACP3 or NT5C2 or NT5C1A or NT5C3A or NT5C or NT5E or NT5C3B or RBAK or NT5C1B or NT5M | 11690631, 17405878, 6284244, 7999131
Nicotinate D-ribonucleoside:orthophosphate ribosyltransferase | nicotinate D-ribonucleoside + Pi → H+ + nicotinate + ribose-1-phosphate | cytosol | 2.4.2.1 | PNP | 2301, 37803
MAR08791 | H+ + nicotinamide + ribose-1-phosphate ⇌ nicotinamide ribonucleoside + Pi | cytosol | 2.4.2.1 | PNP | -
nicotinamide-D-ribonucleotide:diphosphate phospho-alpha-D-ribosyltransferase | H+ + nicotinamide + PRPP → nicotinamide D-ribonucleotide + PPi | cytosol | 2.4.2.12 | NAMPT | 12555668, 1443581, 14612543, 4344987, 6176238
MAR04264 | H2O + nicotinamide D-ribonucleotide → nicotinamide ribonucleoside + Pi | cytosol | 3.1.3.5 | ACP3 or NT5C2 or NT5C1A or NT5C3A or NT5C or NT5E or NT5C3B or NT5C1B or NT5M | -
NAD+ glycohydrolase | H2O + NAD+ → ADP-ribose + H+ + nicotinamide | extracellular | 3.2.2.5 | CD38 or BST1 | -
S-Adenosyl-L-methionine:nicotinamide N-methyltransferase | nicotinamide + SAM → 1-methylnicotinamide + SAH | cytosol | 2.1.1.1 | NNMT | -

Subsystem: Nicotinate and nicotinamide metabolism